Fluorobenzoate degradation in Pseudomonas putida KT2440
Subsystem of RA5 (SystemsBioinformatics/pub-data), a genome-scale metabolic model of Pseudomonas putida KT2440. It holds 13 reactions and 9 genes.

1. 2-fluorobenzoate,NADH:oxygen oxidoreductase (1,2-hydroxylating) (R08100), EC 1.14.12.10
   NADH + Oxygen + H+ + 2-Fluorobenzoate <=> NAD+ + 2-Fluorocyclohexadiene-cis,cis-1,2-diol-1-carboxylate  (system)
   Genes: PP_3164 or PP_3161 or PP_3163 or PP_3162

2. 2-fluorobenzoate,NADH:oxygen oxidoreductase (1,2-hydroxylating) (R08101), EC 1.14.12.10
   NADH + Oxygen + H+ + 2-Fluorobenzoate <=> NAD+ + 6-Fluorocyclohexadiene-cis,cis-1,2-diol-1-carboxylate  (system)
   Genes: PP_3164 or PP_3161 or PP_3163 or PP_3162

3. 3-fluorobenzoate,NADH:oxygen oxidoreductase (1,2-hydroxylating) (R08108), EC 1.14.12.10
   NADH + Oxygen + H+ + 3-Fluorobenzoate <=> NAD+ + 3-Fluorocyclohexadiene-cis,cis-1,2-diol-1-carboxylate  (system)
   Genes: PP_3164 or PP_3161 or PP_3163 or PP_3162

4. 3-fluorocyclohexadiene-cis,cis-1,2-diol-1-carboxylate:NAD+oxidoreductase (decarboxylating) (R08111), EC 1.3.1.25
   NAD+ + 3-Fluorocyclohexadiene-cis,cis-1,2-diol-1-carboxylate <=> NADH + CO2 + H+ + 3-Fluorocatechol  (system)
   Genes: PP_3164

5. 3-fluorocatechol:oxygen 1,2-oxidoreductase (R08114), EC 1.13.11.1
   Oxygen + 3-Fluorocatechol <=> 2-Fluoro-cis,cis-muconate  (system)
   Genes: PP_3166 or PP_3713

6. 3-fluorobenzoate,NADH:oxygen oxidoreductase (1,2-hydroxylating) (R08109), EC 1.14.12.10
   NADH + Oxygen + H+ + 3-Fluorobenzoate <=> NAD+ + 5-Fluorocyclohexadiene-cis,cis-1,2-diol-1-carboxylate  (system)
   Genes: PP_3164 or PP_3161 or PP_3163 or PP_3162

7. 5-Fluorocyclohexadiene-cis,cis-1,2-diol-1-carboxylate:NAD+oxidoreductase (decarboxylating) (R08112), EC 1.3.1.25
   NAD+ + 5-Fluorocyclohexadiene-cis,cis-1,2-diol-1-carboxylate <=> NADH + CO2 + H+ + 4-Fluorocatechol  (system)
   Genes: PP_3164

8. 4-fluorocyclohexadiene-cis,cis-1,2-diol-1-carboxylate:NAD+oxidoreductase (decarboxylating) (R08113), EC 1.3.1.25
   NAD+ + 4-Fluorocyclohexadiene-cis,cis-1,2-diol-1-carboxylate <=> NADH + CO2 + H+ + 4-Fluorocatechol  (system)
   Genes: PP_3164

9. 4-fluorocatechol:oxygen 1,2-oxidoreductase (R08115), EC 1.13.11.1
   Oxygen + 4-Fluorocatechol <=> 3-Fluoro-cis,cis-muconate  (system)
   Genes: PP_3166 or PP_3713

10. 4-fluoromuconolactone lyase (decyclizing) (R08116), EC 5.5.1.1
   3-Fluoro-cis,cis-muconate <=> 4-Fluoromuconolactone  (system)
   Genes: PP_3715

11. 4-fluoromuconolactone lactonohydrolase (R08121), EC 3.1.1.45
   H2O + 4-Fluoromuconolactone <=> 2-Maleylacetate + Hydrofluoric acid  (system)
   Genes: PP_1184 or PP_4178

12. 5-fluoromuconolactone lactonohydrolase (R08120), EC 3.1.1.45
   H2O + 5-Fluoromuconolactone <=> 2-Maleylacetate + Hydrofluoric acid  (system)
   Genes: PP_1184 or PP_4178

13. 4-fluorobenzoate,NADH:oxygen oxidoreductase (1,2-hydroxylating) (R08110), EC 1.14.12.10
   NADH + Oxygen + H+ + 4-Fluorobenzoate <=> NAD+ + 4-Fluorocyclohexadiene-cis,cis-1,2-diol-1-carboxylate  (system)
   Genes: PP_3164 or PP_3161 or PP_3163 or PP_3162